beta-Alanine metabolism in Amycolatopsis mediterranei S699
Subsystem of Path2Models BMID000000142473, a genome-scale metabolic model of Amycolatopsis mediterranei S699. It holds 9 reactions and 24 genes.
The model assigns no subsystems; reactions are grouped by the KEGG pathway of their KEGG reaction, so a group may be only a fragment of its pathway. Arrows are two-way because the pipeline did not curate directions.

1. 5,6-Dihydrouracil amidohydrolase, EC 3.5.2.2
   H2O + 5,6-dihydrouracil ⇌ H(+) + N-carbamoyl-beta-alaninate  (intracellular)
   Genes: AMES_6546

2. S-adenosylmethioninamine:spermidine 3-aminopropyltransferase, EC 2.5.1.16, 2.5.1.22
   H(+) + 5'-S-methyl-5'-thioadenosine + spermine(4+) ⇌ spermidine(3+) + S-adenosylmethioninaminium  (intracellular)
   Genes: AMES_5088

3. 3-Hydroxypropionyl-CoA hydro-lyase, EC 4.2.1.116, 4.2.1.17
   H2O + acryloyl-CoA(4-) ⇌ 3-hydroxypropanoyl-CoA(4-)  (intracellular)
   Genes: AMES_0540 or AMES_1603 or AMES_2454 or AMES_2530 or AMES_3338 or AMES_3347 or AMES_3811 or AMES_3818 or AMES_4938 or AMES_6276 or AMES_7060 or AMES_7090 or AMES_7775

4. (R)-Pantoate:beta-alanine ligase (AMP-forming), EC 6.3.2.1
   H(+) + diphosphate(3-) + AMP + (R)-pantothenate ⇌ beta-alanine zwitterion + ATP + (R)-pantoate  (intracellular)
   Genes: AMES_8605

5. beta-alanine:2-oxoglutarate aminotransferase, EC 2.6.1.19, 2.6.1.55
   3-oxopropanoate + L-glutamate ⇌ beta-alanine zwitterion + 2-oxoglutarate  (intracellular)
   Genes: AMES_0188 or AMES_1189 or AMES_7760

6. L-aspartate 1-carboxy-lyase (beta-alanine-forming), EC 4.1.1.11, 4.1.1.15
   H(+) + L-aspartate(1-) ⇌ CO(2) + beta-alanine zwitterion  (intracellular)
   Genes: AMES_8734 or AMES_4973 or AMES_8604

7. L-Alanine:3-oxopropanoate aminotransferase, EC 2.6.1.18
   3-oxopropanoate + L-alanine zwitterion ⇌ beta-alanine zwitterion + pyruvate  (intracellular)
   Genes: AMES_0188 or AMES_1189 or AMES_7760

8. 3-Oxopropanoate:NAD+ oxidoreductase (decarboxylating, CoA-acetylating), EC 1.2.1.-, 1.2.1.18, 1.2.1.27
   CoA + 3-oxopropanoate + NAD(+) ⇌ NADH(2-) + CO(2) + acetyl-CoA(4-)  (intracellular)
   Genes: AMES_3012 or AMES_6536

9. 3-Oxopropanoate:NADP+ oxidoreductase (decarboxylating, CoA-acetylating), EC 1.2.1.-, 1.2.1.18
   CO(2) + acetyl-CoA(4-) + NADPH ⇌ CoA + 3-oxopropanoate + NADP(+)  (intracellular)
   Genes: AMES_3012 or AMES_6536